One subsystem of 550.0 (lanl/friendlyNets), a genome-scale metabolic model of Enterobacter cloacae: 21 reactions and 18 genes.
The model file names no subsystems; reactions are grouped by the subsystem or pathway that their identifiers have in BiGG, VMH, KEGG or MetaCyc, so a group may be only a fragment of its pathway.

reaction | equation | compartment | EC | gene rule | PMID
ATP:shikimate 3-phosphotransferase | Shikimate + ATP -> 3-phosphoshikimate + ADP + H+ | cytosol | 2.7.1.71 | UYT28866.1 or UYT30025.1 | -
Phosphoenolpyruvate:3-phosphoshikimate 5-O-(1-carboxyvinyl)-transferase | Phosphoenolpyruvate + 3-phosphoshikimate <-> Phosphate + 5-O--1-Carboxyvinyl-3-phosphoshikimate | cytosol | 2.5.1.19 | UYT26551.1 or UYT28219.1 | -
5-O-(1-Carboxyvinyl)-3-phosphoshikimate phosphate-lyase (chorismate-forming) | 5-O--1-Carboxyvinyl-3-phosphoshikimate -> Phosphate + Chorismate | cytosol | 4.2.3.5 | UYT26736.1 | -
Chorismate pyruvate-lyase (amino-accepting) | Chorismate + L-Glutamine -> Anthranilate + Pyruvate + L-Glutamate + H+ | cytosol | 4.1.3.27 | UYT27294.1 and UYT27293.1 | -
N-(5-Phospho-D-ribosyl)anthranilate:pyrophosphate phosphoribosyl-transferase | Anthranilate + PRPP -> PPi + H+ + N-5-phosphoribosyl-anthranilate | cytosol | 2.4.2.18 | UYT27293.1 | -
N-(5-Phospho-beta-D-ribosyl)anthranilate ketol-isomerase | N-5-phosphoribosyl-anthranilate <-> 1-(2-carboxyphenylamino)-1-deoxyribulose 5-phosphate | cytosol | 5.3.1.24 | UYT27292.1 | -
1-(2-Carboxyphenylamino)-1-deoxy-D-ribulose-5-phosphate carboxy-lyase(cyclizing) | H+ + 1-(2-carboxyphenylamino)-1-deoxyribulose 5-phosphate -> H2O + CO2 + Indoleglycerol phosphate | cytosol | 4.1.1.48 | UYT27292.1 | -
(1S,2R)-1-C-(indol-3-yl)glycerol 3-phosphate D-glyceraldehyde-3-phosphate-lyase | Indoleglycerol phosphate <-> Glyceraldehyde3-phosphate + indol | cytosol | 4.1.2.8, 4.2.1.20 | UYT27291.1 and UYT27290.1 | -
L-serine hydro-lyase (adding indole; L-tryptophan-forming) | L-Serine + indol -> L-Tryptophan + H2O | cytosol | 4.2.1.122, 4.2.1.20 | UYT27291.1 and UYT27290.1 | -
Chorismate pyruvatemutase | Chorismate -> Prephenate | cytosol | 5.4.99.5 | UYT26553.1 or UYT26551.1 or UYT26553.1 | -
Prephenate:NAD+ oxidoreductase(decarboxylating) | Prephenate + NAD -> p-hydroxyphenylpyruvate + NADH + CO2 | cytosol | 1.3.1.12 | UYT26551.1 or UYT28219.1 | -
Prephenate:NADP+ oxidoreductase(decarboxylating) | NADP + Prephenate -> NADPH + CO2 + p-hydroxyphenylpyruvate | cytosol | 1.3.1.13 | UYT26551.1 | -
prephenate hydro-lyase (decarboxylating; phenylpyruvate-forming) | H+ + Prephenate -> Phenylpyruvate + H2O + CO2 | cytosol | 4.2.1.51, 4.2.1.91 | UYT26553.1 or UYT26551.1 or UYT26553.1 | -
chorismate pyruvate-lyase (amino-accepting; anthranilate-forming) | NH3 + Chorismate -> H2O + Pyruvate + H+ + Anthranilate | cytosol | 4.1.3.27 | UYT27294.1 and UYT27293.1 | -
Shikimate:pyrroloquinoline-quinone 3-oxidoreductase | Pyrroloquinoline-quinone + Shikimate <-> PQQH2 + 3-Dehydroshikimate | cytosol | 1.1.5.8, 1.1.99.25 | UYT27587.1 | -
Shikimate:NADP+ 3-oxidoreductase | NADP + Shikimate <-> NADPH + H+ + 3-Dehydroshikimate | cytosol | 1.1.1.25, 1.1.1.282 | UYT30102.1 | -
Phosphoenolpyruvate:D-erythrose-4-phosphate C-(1-carboxyvinyl)transferase (phosphate hydrolysing, 2-carboxy-2-oxoethyl-forming) | H2O + Phosphoenolpyruvate + D-Erythrose4-phosphate -> Phosphate + DAHP | cytosol | 2.5.1.54, 4.1.2.15 | UYT26550.1 or UYT27863.1 or UYT28418.1 | -
2-Dehydro-3-deoxy-D-arabino-heptonate 7-phosphate phosphate-lyase (cyclyzing) | DAHP -> 5-Dehydroquinate + Phosphate | cytosol | 4.2.3.4 | UYT30026.1 | -
3-Dehydroquinate hydro-lyase | 5-Dehydroquinate -> H2O + 3-Dehydroshikimate | cytosol | 4.2.1.10 | UYT30120.1 | -
Quinate:pyrroloquinoline-quinone 3-oxidoreductase | Quinate + Pyrroloquinoline-quinone -> 5-Dehydroquinate + PQQH2 | cytosol | 1.1.5.8, 1.1.99.25 | UYT27587.1 | -
L-arogenate:NAD+ oxidoreductase | Pretyrosine + NAD -> NADH + CO2 + L-Tyrosine | cytosol | 1.3.1.43, 1.3.1.79 | UYT26551.1 | -

Genes: UYT27291.1, UYT27290.1, UYT28866.1, UYT30025.1, UYT26551.1, UYT28219.1, UYT30026.1, UYT27294.1, UYT27293.1, UYT27587.1, UYT26553.1, UYT30102.1, UYT26736.1, UYT27292.1, UYT30120.1, UYT26550.1, UYT27863.1, UYT28418.1

Subsystem: Phenylalanine, tyrosine and tryptophan biosynthesis